A KEGG organism pathway
Organism: Nitrosomonas sp. Is79A3 (Prokaryotes > Bacteria > Betaproteobacteria > Nitrosomonas)
The steps and any description are KEGG's general ones. This genome's genes are matched to them by orthology.
Only part of this genome's gene assignments is listed here.

Reaction sequence 1:
(1) Pyruvate => (S)-2-Acetolactate. (S)-2-Acetolactate + CO2 <=> 2 Pyruvate (R00226, EC 2.2.1.6). Catalysed by acetolactate synthase I/II/III large subunit: Nit79A3_0785; acetolactate synthase I/III small subunit: Nit79A3_0786.
(2) (S)-2-Acetolactate <=> 3-Hydroxy-3-methyl-2-oxobutanoic acid (R05071, EC 1.1.1.86). Catalysed by ketol-acid reductoisomerase: Nit79A3_0787.
(3) 3-Hydroxy-3-methyl-2-oxobutanoic acid => (R)-2,3-Dihydroxy-3-methylbutanoate. (R)-2,3-Dihydroxy-3-methylbutanoate + NADP+ <=> 3-Hydroxy-3-methyl-2-oxobutanoic acid + NADPH + H+ (R04440, EC 1.1.1.86). Catalysed by ketol-acid reductoisomerase: Nit79A3_0787.
Alternative to steps 2-3: (S)-2-Acetolactate => (R)-2,3-Dihydroxy-3-methylbutanoate. (R)-2,3-Dihydroxy-3-methylbutanoate + NADP+ <=> (S)-2-Acetolactate + NADPH + H+ (R04439, EC 1.1.1.86). Catalysed by ketol-acid reductoisomerase: Nit79A3_0787.
(4) (R)-2,3-Dihydroxy-3-methylbutanoate => 3-Methyl-2-oxobutanoic acid. (R)-2,3-Dihydroxy-3-methylbutanoate <=> 3-Methyl-2-oxobutanoic acid + H2O (R04441, EC 4.2.1.9). Catalysed by dihydroxy-acid dehydratase: Nit79A3_2245.
(5) 3-Methyl-2-oxobutanoic acid <=> L-Valine. L-Valine + 2-Oxoglutarate <=> 3-Methyl-2-oxobutanoic acid + L-Glutamate (R01214, EC 2.6.1.42). Catalysed by branched-chain amino acid aminotransferase: Nit79A3_1886.
(6) New starting compound: 2-Oxobutanoate => (S)-2-Aceto-2-hydroxybutanoate. Pyruvate + 2-Oxobutanoate <=> (S)-2-Aceto-2-hydroxybutanoate + CO2 (R08648, EC 2.2.1.6). Catalysed by acetolactate synthase I/II/III large subunit: Nit79A3_0785; acetolactate synthase I/III small subunit: Nit79A3_0786.
(7) (S)-2-Aceto-2-hydroxybutanoate <=> (R)-3-Hydroxy-3-methyl-2-oxopentanoate (R05069, EC 1.1.1.86). Catalysed by ketol-acid reductoisomerase: Nit79A3_0787.
(8) (R)-3-Hydroxy-3-methyl-2-oxopentanoate => (R)-2,3-Dihydroxy-3-methylpentanoate. (R)-2,3-Dihydroxy-3-methylpentanoate + NADP+ <=> (R)-3-Hydroxy-3-methyl-2-oxopentanoate + NADPH + H+ (R05068, EC 1.1.1.86). Catalysed by ketol-acid reductoisomerase: Nit79A3_0787.
(9) (R)-2,3-Dihydroxy-3-methylpentanoate => (S)-3-Methyl-2-oxopentanoic acid. (R)-2,3-Dihydroxy-3-methylpentanoate <=> (S)-3-Methyl-2-oxopentanoic acid + H2O (R05070, EC 4.2.1.9). Catalysed by dihydroxy-acid dehydratase: Nit79A3_2245.
(10) (S)-3-Methyl-2-oxopentanoic acid <=> L-Isoleucine. L-Isoleucine + 2-Oxoglutarate <=> (S)-3-Methyl-2-oxopentanoic acid + L-Glutamate (R02199, EC 2.6.1.42). Catalysed by branched-chain amino acid aminotransferase: Nit79A3_1886.

Reaction sequence 2:
(1) L-Aspartate => 4-Phospho-L-aspartate. ATP + L-Aspartate <=> ADP + 4-Phospho-L-aspartate (R00480, EC 2.7.2.4). Catalysed by aspartate kinase: Nit79A3_1880.
(2) 4-Phospho-L-aspartate => L-Aspartate 4-semialdehyde. L-Aspartate 4-semialdehyde + Orthophosphate + NADP+ <=> 4-Phospho-L-aspartate + NADPH + H+ (R02291, EC 1.2.1.11). Catalysed by aspartate-semialdehyde dehydrogenase: Nit79A3_2474.
(3) L-Aspartate 4-semialdehyde => (2S,4S)-4-Hydroxy-2,3,4,5-tetrahydrodipicolinate. L-Aspartate 4-semialdehyde + Pyruvate <=> (2S,4S)-4-Hydroxy-2,3,4,5-tetrahydrodipicolinate + H2O (R10147, EC 4.3.3.7). Catalysed by 4-hydroxy-tetrahydrodipicolinate synthase: Nit79A3_0607.
(4) (2S,4S)-4-Hydroxy-2,3,4,5-tetrahydrodipicolinate => 2,3,4,5-Tetrahydrodipicolinate. 2,3,4,5-Tetrahydrodipicolinate + NAD+ + H2O <=> (2S,4S)-4-Hydroxy-2,3,4,5-tetrahydrodipicolinate + NADH + H+ (R04198, EC 1.17.1.8). Catalysed by 4-hydroxy-tetrahydrodipicolinate reductase: Nit79A3_1150. Alternatively: 2,3,4,5-Tetrahydrodipicolinate + NADP+ + H2O <=> (2S,4S)-4-Hydroxy-2,3,4,5-tetrahydrodipicolinate + NADPH + H+ (R04199, EC 1.17.1.8). Catalysed by 4-hydroxy-tetrahydrodipicolinate reductase: Nit79A3_1150.
(5) 2,3,4,5-Tetrahydrodipicolinate => N-Succinyl-2-L-amino-6-oxoheptanedioate. Succinyl-CoA + 2,3,4,5-Tetrahydrodipicolinate + H2O <=> CoA + N-Succinyl-2-L-amino-6-oxoheptanedioate (R04365, EC 2.3.1.117). Catalysed by 2,3,4,5-tetrahydropyridine-2,6-dicarboxylate N-succinyltransferase: Nit79A3_2895.
(6) N-Succinyl-2-L-amino-6-oxoheptanedioate => N-Succinyl-LL-2,6-diaminoheptanedioate. N-Succinyl-LL-2,6-diaminoheptanedioate + 2-Oxoglutarate <=> N-Succinyl-2-L-amino-6-oxoheptanedioate + L-Glutamate (R04475, EC 2.6.1.17). Catalysed by acetylornithine/N-succinyldiaminopimelate aminotransferase: Nit79A3_2830; N-succinyldiaminopimelate aminotransferase: Nit79A3_2896.
(7) N-Succinyl-LL-2,6-diaminoheptanedioate => LL-2,6-Diaminoheptanedioate. N-Succinyl-LL-2,6-diaminoheptanedioate + H2O <=> Succinate + LL-2,6-Diaminoheptanedioate (R02734, EC 3.5.1.18). Catalysed by succinyl-diaminopimelate desuccinylase: Nit79A3_3003.
(8) LL-2,6-Diaminoheptanedioate <=> meso-2,6-Diaminoheptanedioate (R02735, EC 5.1.1.7). Catalysed by diaminopimelate epimerase: Nit79A3_1598.
(9) meso-2,6-Diaminoheptanedioate => L-Lysine. meso-2,6-Diaminoheptanedioate <=> L-Lysine + CO2 (R00451, EC 4.1.1.20). Catalysed by diaminopimelate decarboxylase: Nit79A3_1557, Nit79A3_1745.

Reaction sequence 3:
(1) 5-Phospho-alpha-D-ribose 1-diphosphate => 1-(5-Phospho-D-ribosyl)-ATP. 1-(5-Phospho-D-ribosyl)-ATP + Diphosphate <=> ATP + 5-Phospho-alpha-D-ribose 1-diphosphate (R01071, EC 2.4.2.17). Catalysed by ATP phosphoribosyltransferase: Nit79A3_1989.
(2) 1-(5-Phospho-D-ribosyl)-ATP => Phosphoribosyl-AMP. 1-(5-Phospho-D-ribosyl)-ATP + H2O <=> Phosphoribosyl-AMP + Diphosphate (R04035, EC 3.6.1.31). Catalysed by phosphoribosyl-ATP pyrophosphohydrolase: Nit79A3_1042.
(3) Phosphoribosyl-AMP => 5-(5-Phospho-D-ribosylaminoformimino)-1-(5-phosphoribosyl)-imidazole-4-carboxamide. Phosphoribosyl-AMP + H2O <=> 5-(5-Phospho-D-ribosylaminoformimino)-1-(5-phosphoribosyl)-imidazole-4-carboxamide (R04037, EC 3.5.4.19). Catalysed by phosphoribosyl-AMP cyclohydrolase: Nit79A3_1043.
(4) 5-(5-Phospho-D-ribosylaminoformimino)-1-(5-phosphoribosyl)-imidazole-4-carboxamide <=> N-(5'-Phospho-D-1'-ribulosylformimino)-5-amino-1-(5''-phospho-D-ribosyl)-4-imidazolecarboxamide (R04640, EC 5.3.1.16). Catalysed by phosphoribosylformimino-5-aminoimidazole carboxamide ribotide isomerase: Nit79A3_1045.
(5) N-(5'-Phospho-D-1'-ribulosylformimino)-5-amino-1-(5''-phospho-D-ribosyl)-4-imidazolecarboxamide => D-erythro-1-(Imidazol-4-yl)glycerol 3-phosphate. N-(5'-Phospho-D-1'-ribulosylformimino)-5-amino-1-(5''-phospho-D-ribosyl)-4-imidazolecarboxamide + L-Glutamine <=> D-erythro-1-(Imidazol-4-yl)glycerol 3-phosphate + 1-(5'-Phosphoribosyl)-5-amino-4-imidazolecarboxamide + L-Glutamate (R04558, EC 4.3.2.10). Catalysed by imidazole glycerol-phosphate synthase subunit HisF: Nit79A3_1044; imidazole glycerol-phosphate synthase subunit HisH: Nit79A3_1046.
(6) D-erythro-1-(Imidazol-4-yl)glycerol 3-phosphate => 3-(Imidazol-4-yl)-2-oxopropyl phosphate. D-erythro-1-(Imidazol-4-yl)glycerol 3-phosphate <=> 3-(Imidazol-4-yl)-2-oxopropyl phosphate + H2O (R03457, EC 4.2.1.19). Catalysed by imidazoleglycerol-phosphate dehydratase: Nit79A3_1047.
(7) 3-(Imidazol-4-yl)-2-oxopropyl phosphate => L-Histidinol phosphate. L-Histidinol phosphate + 2-Oxoglutarate <=> 3-(Imidazol-4-yl)-2-oxopropyl phosphate + L-Glutamate (R03243, EC 2.6.1.9). Catalysed by histidinol-phosphate aminotransferase: Nit79A3_1048, Nit79A3_2835.
(8) L-Histidinol phosphate => L-Histidinol. L-Histidinol phosphate + H2O <=> L-Histidinol + Orthophosphate (R03013, EC 3.1.3.15). Catalysed by histidinol-phosphatase: Nit79A3_0529.
(9) L-Histidinol => L-Histidinal. L-Histidinol + NAD+ <=> L-Histidinal + NADH + H+ (R03012, EC 1.1.1.23). Catalysed by histidinol dehydrogenase: Nit79A3_1990.
(10) L-Histidinal => L-Histidine. L-Histidinal + H2O + NAD+ <=> L-Histidine + NADH + H+ (R01163, EC 1.1.1.23). Catalysed by histidinol dehydrogenase: Nit79A3_1990.

Reaction sequence 4:
(1) Phosphoenolpyruvate + D-Erythrose 4-phosphate => 2-Dehydro-3-deoxy-D-arabino-heptonate 7-phosphate. Phosphoenolpyruvate + D-Erythrose 4-phosphate + H2O <=> 2-Dehydro-3-deoxy-D-arabino-heptonate 7-phosphate + Orthophosphate (R01826, EC 2.5.1.54). Catalysed by 3-deoxy-7-phosphoheptulonate synthase: Nit79A3_0166, Nit79A3_2836.
(2) 2-Dehydro-3-deoxy-D-arabino-heptonate 7-phosphate => 3-Dehydroquinate. 2-Dehydro-3-deoxy-D-arabino-heptonate 7-phosphate <=> 3-Dehydroquinate + Orthophosphate (R03083, EC 4.2.3.4). Catalysed by shikimate kinase / 3-dehydroquinate synthase: Nit79A3_1141.
(3) 3-Dehydroquinate => 3-Dehydroshikimate. 3-Dehydroquinate <=> 3-Dehydroshikimate + H2O (R03084, EC 4.2.1.10). Catalysed by 3-dehydroquinate dehydratase II: Nit79A3_2737.
(4) 3-Dehydroshikimate => Shikimate. Shikimate + NADP+ <=> 3-Dehydroshikimate + NADPH + H+ (R02413, EC 1.1.1.25). Catalysed by shikimate dehydrogenase: Nit79A3_3123.
(5) Shikimate => Shikimate 3-phosphate. ATP + Shikimate <=> ADP + Shikimate 3-phosphate (R02412, EC 2.7.1.71). Catalysed by shikimate kinase / 3-dehydroquinate synthase: Nit79A3_1141.
(6) Shikimate 3-phosphate => 5-O-(1-Carboxyvinyl)-3-phosphoshikimate. Phosphoenolpyruvate + Shikimate 3-phosphate <=> Orthophosphate + 5-O-(1-Carboxyvinyl)-3-phosphoshikimate (R03460, EC 2.5.1.19). Catalysed by 3-phosphoshikimate 1-carboxyvinyltransferase: Nit79A3_0443.
(7) 5-O-(1-Carboxyvinyl)-3-phosphoshikimate => Chorismate. 5-O-(1-Carboxyvinyl)-3-phosphoshikimate <=> Chorismate + Orthophosphate (R01714, EC 4.2.3.5). Catalysed by chorismate synthase: Nit79A3_2058.

Reaction sequence 5:
(1) Glycerone phosphate <=> D-Glyceraldehyde 3-phosphate. D-Glyceraldehyde 3-phosphate <=> Glycerone phosphate (R01015, EC 5.3.1.1). Catalysed by triosephosphate isomerase (TIM): Nit79A3_2935.
(2) D-Glyceraldehyde 3-phosphate <=> 3-Phospho-D-glyceroyl phosphate. D-Glyceraldehyde 3-phosphate + Orthophosphate + NAD+ <=> 3-Phospho-D-glyceroyl phosphate + NADH + H+ (R01061, EC 1.2.1.12, 1.2.1.59). Catalysed by glyceraldehyde 3-phosphate dehydrogenase (phosphorylating): Nit79A3_0456; glyceraldehyde-3-phosphate dehydrogenase (NAD(P)+) (phosphorylating): Nit79A3_0299. Alternatively: D-Glyceraldehyde 3-phosphate + Orthophosphate + NADP+ <=> 3-Phospho-D-glyceroyl phosphate + NADPH + H+ (R01063, EC 1.2.1.59). Catalysed by glyceraldehyde-3-phosphate dehydrogenase (NAD(P)+) (phosphorylating): Nit79A3_0299.
(3) 3-Phospho-D-glyceroyl phosphate <=> 3-Phospho-D-glycerate. ATP + 3-Phospho-D-glycerate <=> ADP + 3-Phospho-D-glyceroyl phosphate (R01512, EC 2.7.2.3). Catalysed by phosphoglycerate kinase: Nit79A3_0457.
(4) 3-Phospho-D-glycerate <=> 2-Phospho-D-glycerate. 2-Phospho-D-glycerate <=> 3-Phospho-D-glycerate (R01518, EC 5.4.2.11). Catalysed by 2,3-bisphosphoglycerate-dependent phosphoglycerate mutase: Nit79A3_0643, Nit79A3_3512.
(5) 2-Phospho-D-glycerate <=> Phosphoenolpyruvate. 2-Phospho-D-glycerate <=> Phosphoenolpyruvate + H2O (R00658, EC 4.2.1.11). Catalysed by enolase 1/2/3: Nit79A3_2094.
(6) Phosphoenolpyruvate => Pyruvate. ATP + Pyruvate <=> ADP + Phosphoenolpyruvate (R00200, EC 2.7.1.40). Catalysed by pyruvate kinase: Nit79A3_0458, Nit79A3_1124.

Reaction sequence 6:
(1) Chorismate => Anthranilate. Chorismate + Ammonia <=> Anthranilate + Pyruvate + H2O (R00985, EC 4.1.3.27). Catalysed by anthranilate synthase component I: Nit79A3_1695; anthranilate synthase component II: Nit79A3_3100. Alternatively: Chorismate + L-Glutamine <=> Anthranilate + Pyruvate + L-Glutamate (R00986, EC 4.1.3.27). Catalysed by anthranilate synthase component I: Nit79A3_1695; anthranilate synthase component II: Nit79A3_3100.
(2) Anthranilate => N-(5-Phospho-D-ribosyl)anthranilate. N-(5-Phospho-D-ribosyl)anthranilate + Diphosphate <=> Anthranilate + 5-Phospho-alpha-D-ribose 1-diphosphate (R01073, EC 2.4.2.18). Catalysed by anthranilate phosphoribosyltransferase: Nit79A3_3101.
(3) N-(5-Phospho-D-ribosyl)anthranilate <=> 1-(2-Carboxyphenylamino)-1-deoxy-D-ribulose 5-phosphate (R03509, EC 5.3.1.24). Catalysed by phosphoribosylanthranilate isomerase: Nit79A3_2471.
(4) 1-(2-Carboxyphenylamino)-1-deoxy-D-ribulose 5-phosphate => Indoleglycerol phosphate. 1-(2-Carboxyphenylamino)-1-deoxy-D-ribulose 5-phosphate <=> Indoleglycerol phosphate + CO2 + H2O (R03508, EC 4.1.1.48). Catalysed by indole-3-glycerol phosphate synthase: Nit79A3_3102.
(5) Indoleglycerol phosphate => L-Tryptophan. L-Serine + Indoleglycerol phosphate <=> L-Tryptophan + D-Glyceraldehyde 3-phosphate + H2O (R02722, EC 4.2.1.20). Catalysed by tryptophan synthase alpha chain: Nit79A3_2469; tryptophan synthase beta chain: Nit79A3_2470.

Reaction sequence 7:
(1) L-Aspartate => 4-Phospho-L-aspartate. Reaction R00480 (Nit79A3_1880), as in step 1 of reaction sequence 2.
(2) 4-Phospho-L-aspartate => L-Aspartate 4-semialdehyde. Reaction R02291 (Nit79A3_2474), as in step 2 of reaction sequence 2.
(3) L-Aspartate 4-semialdehyde => L-Homoserine. L-Homoserine + NAD+ <=> L-Aspartate 4-semialdehyde + NADH + H+ (R01773, EC 1.1.1.3). Catalysed by homoserine dehydrogenase: Nit79A3_0840. Alternatively: L-Homoserine + NADP+ <=> L-Aspartate 4-semialdehyde + NADPH + H+ (R01775, EC 1.1.1.3). Catalysed by homoserine dehydrogenase: Nit79A3_0840.
(4) L-Homoserine => O-Phospho-L-homoserine. ATP + L-Homoserine <=> ADP + O-Phospho-L-homoserine (R01771, EC 2.7.1.39). Catalysed by homoserine kinase type II: Nit79A3_1311.
(5) O-Phospho-L-homoserine => L-Threonine. O-Phospho-L-homoserine + H2O <=> L-Threonine + Orthophosphate (R01466, EC 4.2.3.1). Catalysed by threonine synthase: Nit79A3_0841.

Reaction sequence 8:
(1) L-Glutamate => N-Acetyl-L-glutamate. Acetyl-CoA + L-Glutamate <=> CoA + N-Acetyl-L-glutamate (R00259, EC 2.3.1.1). Catalysed by glutamate N-acetyltransferase / amino-acid N-acetyltransferase: Nit79A3_0407; amino-acid N-acetyltransferase: Nit79A3_0464.
(2) N-Acetyl-L-glutamate => N-Acetyl-L-glutamate 5-phosphate. ATP + N-Acetyl-L-glutamate <=> ADP + N-Acetyl-L-glutamate 5-phosphate (R02649, EC 2.7.2.8). Catalysed by acetylglutamate kinase: Nit79A3_0396.
(3) N-Acetyl-L-glutamate 5-phosphate => N-Acetyl-L-glutamate 5-semialdehyde. N-Acetyl-L-glutamate 5-semialdehyde + Orthophosphate + NADP+ <=> N-Acetyl-L-glutamate 5-phosphate + NADPH + H+ (R03443, EC 1.2.1.38). Catalysed by N-acetyl-gamma-glutamyl-phosphate reductase: Nit79A3_0689.
(4) N-Acetyl-L-glutamate 5-semialdehyde => N-Acetylornithine. N-Acetylornithine + 2-Oxoglutarate <=> N-Acetyl-L-glutamate 5-semialdehyde + L-Glutamate (R02283, EC 2.6.1.11). Catalysed by acetylornithine/N-succinyldiaminopimelate aminotransferase: Nit79A3_2830.
(5) N-Acetylornithine => L-Ornithine. N-Acetylornithine + L-Glutamate <=> L-Ornithine + N-Acetyl-L-glutamate (R02282, EC 2.3.1.35). Catalysed by glutamate N-acetyltransferase / amino-acid N-acetyltransferase: Nit79A3_0407.

Reaction sequence 9:
(1) D-Fructose 6-phosphate + D-Glyceraldehyde 3-phosphate <=> D-Erythrose 4-phosphate + D-Xylulose 5-phosphate (R01067, EC 2.2.1.1). Catalysed by transketolase: Nit79A3_0455, Nit79A3_2505.
(2) D-Erythrose 4-phosphate + D-Fructose 6-phosphate <=> Sedoheptulose 7-phosphate + D-Glyceraldehyde 3-phosphate. Sedoheptulose 7-phosphate + D-Glyceraldehyde 3-phosphate <=> D-Erythrose 4-phosphate + D-Fructose 6-phosphate (R08575, EC 2.2.1.2). Catalysed by transaldolase: Nit79A3_0027.
(3) Sedoheptulose 7-phosphate + D-Glyceraldehyde 3-phosphate <=> D-Ribose 5-phosphate + D-Xylulose 5-phosphate (R01641, EC 2.2.1.1). Catalysed by transketolase: Nit79A3_0455, Nit79A3_2505.
(4) D-Xylulose 5-phosphate <=> D-Ribulose 5-phosphate. D-Ribulose 5-phosphate <=> D-Xylulose 5-phosphate (R01529, EC 5.1.3.1). Catalysed by ribulose-phosphate 3-epimerase: Nit79A3_1697.
(5) D-Ribulose 5-phosphate <=> D-Ribose 5-phosphate. D-Ribose 5-phosphate <=> D-Ribulose 5-phosphate (R01056, EC 5.3.1.6). Catalysed by ribose 5-phosphate isomerase A: Nit79A3_0176.

Reaction sequence 10:
(1) 3-Phospho-D-glycerate <=> 3-Phosphonooxypyruvate. 3-Phospho-D-glycerate + NAD+ <=> 3-Phosphonooxypyruvate + NADH + H+ (R01513, EC 1.1.1.95). Catalysed by D-3-phosphoglycerate dehydrogenase / 2-oxoglutarate reductase: Nit79A3_0550, Nit79A3_2833.
(2) 3-Phosphonooxypyruvate <=> O-Phospho-L-serine. O-Phospho-L-serine + 2-Oxoglutarate <=> 3-Phosphonooxypyruvate + L-Glutamate (R04173, EC 2.6.1.52). Catalysed by phosphoserine aminotransferase: Nit79A3_2832.
(3) O-Phospho-L-serine => L-Serine. O-Phospho-L-serine + H2O <=> L-Serine + Orthophosphate (R00582, EC 3.1.3.3). Catalysed by phosphoserine phosphatase: Nit79A3_2032.

Reaction sequence 11:
(1) Oxaloacetate + Acetyl-CoA => Citrate. Citrate + CoA <=> Acetyl-CoA + H2O + Oxaloacetate (R00351, EC 2.3.3.1). Catalysed by citrate synthase: Nit79A3_0847.
(2) Citrate => Isocitrate. Citrate <=> cis-Aconitate + H2O (R01325, EC 4.2.1.3). Catalysed by aconitate hydratase: Nit79A3_1347. Then: Isocitrate <=> cis-Aconitate + H2O (R01900, EC 4.2.1.3). Catalysed by aconitate hydratase: Nit79A3_1347. Alternatively: Citrate <=> Isocitrate (R01324, EC 4.2.1.3). Catalysed by aconitate hydratase: Nit79A3_1347.
(3) Isocitrate => 2-Oxoglutarate. Isocitrate + NADP+ <=> Oxalosuccinate + NADPH + H+ (R01899, EC 1.1.1.42). Catalysed by isocitrate dehydrogenase: Nit79A3_0151. Then: Oxalosuccinate <=> 2-Oxoglutarate + CO2 (R00268, EC 1.1.1.42). Catalysed by isocitrate dehydrogenase: Nit79A3_0151. Alternatively: Isocitrate + NADP+ <=> 2-Oxoglutarate + CO2 + NADPH + H+ (R00267, EC 1.1.1.42). Catalysed by isocitrate dehydrogenase: Nit79A3_0151.

Reaction sequence 12:
(1) L-Glutamate => L-Glutamyl 5-phosphate. ATP + L-Glutamate <=> ADP + L-Glutamyl 5-phosphate (R00239, EC 2.7.2.11). Catalysed by glutamate 5-kinase: Nit79A3_2382.
(2) L-Glutamyl 5-phosphate => L-Glutamate 5-semialdehyde. L-Glutamate 5-semialdehyde + Orthophosphate + NADP+ <=> L-Glutamyl 5-phosphate + NADPH + H+ (R03313, EC 1.2.1.41). Catalysed by glutamate-5-semialdehyde dehydrogenase: Nit79A3_3070.
(3) L-Glutamate 5-semialdehyde => (S)-1-Pyrroline-5-carboxylate. L-Glutamate 5-semialdehyde <=> (S)-1-Pyrroline-5-carboxylate + H2O (R03314). Non-enzymatic.
(4) (S)-1-Pyrroline-5-carboxylate => L-Proline. L-Proline + NADP+ <=> (S)-1-Pyrroline-5-carboxylate + NADPH + H+ (R01251, EC 1.5.1.2). Catalysed by pyrroline-5-carboxylate reductase: Nit79A3_2623.

Reaction sequence 13:
(1) Carbamoyl phosphate + L-Ornithine => L-Citrulline. Carbamoyl phosphate + L-Ornithine <=> Orthophosphate + L-Citrulline (R01398, EC 2.1.3.3). Catalysed by ornithine carbamoyltransferase: Nit79A3_2829.
(2) L-Citrulline + L-Aspartate => N-(L-Arginino)succinate. ATP + L-Citrulline + L-Aspartate <=> AMP + Diphosphate + N-(L-Arginino)succinate (R01954, EC 6.3.4.5). Catalysed by argininosuccinate synthase: Nit79A3_2828.
(3) N-(L-Arginino)succinate => L-Arginine + Fumarate. N-(L-Arginino)succinate <=> Fumarate + L-Arginine (R01086, EC 4.3.2.1). Catalysed by argininosuccinate lyase: Nit79A3_2091.

Reaction sequence 14:
(1) L-Serine => O-Acetyl-L-serine. L-Serine + Acetyl-CoA <=> O-Acetyl-L-serine + CoA (R00586, EC 2.3.1.30). Catalysed by serine O-acetyltransferase: Nit79A3_3396.
(2) O-Acetyl-L-serine + Hydrogen sulfide => L-Cysteine. O-Acetyl-L-serine + Hydrogen sulfide <=> L-Cysteine + Acetate (R00897, EC 2.5.1.47). Catalysed by cysteine synthase: Nit79A3_3397.

Reaction sequence 15 (genes listed for only part of it):
(1) L-Aspartate => 4-Phospho-L-aspartate. Reaction R00480 (Nit79A3_1880), as in step 1 of reaction sequence 2.
(2) 4-Phospho-L-aspartate => L-Aspartate 4-semialdehyde. Reaction R02291 (Nit79A3_2474), as in step 2 of reaction sequence 2.
(3) L-Aspartate 4-semialdehyde => L-Homoserine. Reaction R01773 (Nit79A3_0840), as in step 3 of reaction sequence 7. Alternatively: Reaction R01775 (Nit79A3_0840), as in step 3 of reaction sequence 7.
(4) L-Homoserine => O-Succinyl-L-homoserine. Succinyl-CoA + L-Homoserine <=> CoA + O-Succinyl-L-homoserine (R01777, EC 2.3.1.46). Catalysed by homoserine O-acetyltransferase/O-succinyltransferase: Nit79A3_0537.
(5) O-Succinyl-L-homoserine => L-Cystathionine. Reaction R03260.
(6) From the product of step 3: L-Homoserine => O-Phospho-L-homoserine. Reaction R01771 (Nit79A3_1311), as in step 4 of reaction sequence 7.
(7) O-Phospho-L-homoserine => L-Cystathionine. Reaction R13363.
(8) L-Cystathionine => L-Homocysteine. L-Cystathionine + H2O <=> L-Homocysteine + Ammonia + Pyruvate (R01286, EC 4.4.1.13). Catalysed by cysteine-S-conjugate beta-lyase: Nit79A3_2344.
(9) L-Homocysteine => L-Methionine. 5-Methyltetrahydrofolate + L-Homocysteine <=> Tetrahydrofolate + L-Methionine (R00946, EC 2.1.1.13). Catalysed by 5-methyltetrahydrofolate--homocysteine methyltransferase: Nit79A3_2732. Alternatively: 5-Methyltetrahydropteroyltri-L-glutamate + L-Homocysteine <=> Tetrahydropteroyltri-L-glutamate + L-Methionine (R04405, EC 2.1.1.14). Catalysed by 5-methyltetrahydropteroyltriglutamate--homocysteine methyltransferase: Nit79A3_1938.

Reaction sequence 16:
(1) Chorismate <=> Prephenate (R01715, EC 5.4.99.5). Catalysed by chorismate mutase / prephenate dehydratase: Nit79A3_2834.
(2) Prephenate => 3-(4-Hydroxyphenyl)pyruvate. Prephenate + NAD+ <=> 3-(4-Hydroxyphenyl)pyruvate + CO2 + NADH + H+ (R01728, EC 1.3.1.12). Catalysed by prephenate dehydrogenase: Nit79A3_2837.
(3) 3-(4-Hydroxyphenyl)pyruvate => L-Tyrosine. L-Tyrosine + 2-Oxoglutarate <=> 3-(4-Hydroxyphenyl)pyruvate + L-Glutamate (R00734, EC 2.6.1.1, 2.6.1.9). Catalysed by aspartate aminotransferase: Nit79A3_1994; histidinol-phosphate aminotransferase: Nit79A3_1048, Nit79A3_2835.

Reaction sequence 17 (genes listed for only part of it):
(1) Pyruvate => (R)-2-Methylmalate. Reaction R07399.
(2) (R)-2-Methylmalate => 2-Methylmaleate. (R)-2-Methylmalate <=> 2-Methylmaleate + H2O (R03896, EC 4.2.1.35). Catalysed by 3-isopropylmalate/(R)-2-methylmalate dehydratase large subunit: Nit79A3_2477; 3-isopropylmalate/(R)-2-methylmalate dehydratase small subunit: Nit79A3_2476.
(3) 2-Methylmaleate => D-erythro-3-Methylmalate. 2-Methylmaleate + H2O <=> D-erythro-3-Methylmalate (R03898, EC 4.2.1.35). Catalysed by 3-isopropylmalate/(R)-2-methylmalate dehydratase large subunit: Nit79A3_2477; 3-isopropylmalate/(R)-2-methylmalate dehydratase small subunit: Nit79A3_2476.
(4) D-erythro-3-Methylmalate => 2-Oxobutanoate. 2-Oxobutanoate + CO2 + NADH + H+ <=> D-erythro-3-Methylmalate + NAD+ (R00994, EC 1.1.1.85). Catalysed by 3-isopropylmalate dehydrogenase: Nit79A3_2475.

Reaction sequence 18 (genes listed for only part of it):
(1) D-Ribulose 5-phosphate + Formaldehyde <=> D-arabino-Hex-3-ulose 6-phosphate. Reaction R05338.
(2) D-arabino-Hex-3-ulose 6-phosphate <=> D-Fructose 6-phosphate. Reaction R05339.
(3) D-Fructose 6-phosphate <=> D-Fructose 1,6-bisphosphate. ATP + D-Fructose 6-phosphate <=> ADP + D-Fructose 1,6-bisphosphate (R00756, EC 2.7.1.11). Catalysed by ATP-dependent phosphofructokinase / diphosphate-dependent phosphofructokinase: Nit79A3_0235.
(4) D-Fructose 1,6-bisphosphate <=> D-Glyceraldehyde 3-phosphate. D-Fructose 1,6-bisphosphate <=> Glycerone phosphate + D-Glyceraldehyde 3-phosphate (R01068, EC 4.1.2.13). Catalysed by fructose-bisphosphate aldolase, class II: Nit79A3_0459, Nit79A3_3239; fructose-bisphosphate aldolase, class I: Nit79A3_2202.

Further reactions:
L-2-Amino-6-oxoheptanedioate => meso-2,6-Diaminoheptanedioate. meso-2,6-Diaminoheptanedioate + NADP+ + H2O <=> L-2-Amino-6-oxoheptanedioate + Ammonia + NADPH + H+ (R02755, EC 1.4.1.16). Catalysed by diaminopimelate dehydrogenase: Nit79A3_2698.
L-Threonine => 2-Oxobutanoate. L-Threonine <=> 2-Oxobutanoate + Ammonia (R00996, EC 4.3.1.19). Catalysed by threonine dehydratase: Nit79A3_3243.
L-Methionine => S-Adenosyl-L-methionine. Orthophosphate + Diphosphate + S-Adenosyl-L-methionine <=> ATP + L-Methionine + H2O (R00177, EC 2.5.1.6). Catalysed by S-adenosylmethionine synthetase: Nit79A3_1912, Nit79A3_3021.
S-Adenosyl-L-homocysteine => S-Ribosyl-L-homocysteine. S-Adenosyl-L-homocysteine + H2O <=> S-Ribosyl-L-homocysteine + Adenine (R00194, EC 3.2.2.9). Catalysed by adenosylhomocysteine nucleosidase: Nit79A3_1067.
Prephenate => Phenylpyruvate. Prephenate <=> Phenylpyruvate + H2O + CO2 (R01373, EC 4.2.1.51). Catalysed by chorismate mutase / prephenate dehydratase: Nit79A3_2834.
Phenylpyruvate => L-Phenylalanine. L-Phenylalanine + 2-Oxoglutarate <=> Phenylpyruvate + L-Glutamate (R00694, EC 2.6.1.1, 2.6.1.9). Catalysed by aspartate aminotransferase: Nit79A3_1994; histidinol-phosphate aminotransferase: Nit79A3_1048, Nit79A3_2835.
L-Arogenate => L-Phenylalanine. L-Arogenate <=> L-Phenylalanine + H2O + CO2 (R00691, EC 4.2.1.51). Catalysed by chorismate mutase / prephenate dehydratase: Nit79A3_2834.
D-Ribose 5-phosphate => 5-Phospho-alpha-D-ribose 1-diphosphate. ATP + D-Ribose 5-phosphate <=> AMP + 5-Phospho-alpha-D-ribose 1-diphosphate (R01049, EC 2.7.6.1). Catalysed by ribose-phosphate pyrophosphokinase: Nit79A3_3454.
Pyruvate => Oxaloacetate. ATP + Pyruvate + HCO3- <=> ADP + Orthophosphate + Oxaloacetate (R00344, EC 6.4.1.1). Catalysed by pyruvate carboxylase subunit A: Nit79A3_0624; pyruvate carboxylase subunit B: Nit79A3_0623.
3-Methyl-2-oxobutanoic acid => alpha-Isopropylmalate. alpha-Isopropylmalate + CoA <=> Acetyl-CoA + 3-Methyl-2-oxobutanoic acid + H2O (R01213, EC 2.3.3.13). Catalysed by 2-isopropylmalate synthase: Nit79A3_0790.
alpha-Isopropylmalate => (2R,3S)-3-Isopropylmalate. (2R,3S)-3-Isopropylmalate <=> alpha-Isopropylmalate (R10170, EC 4.2.1.33). Catalysed by 3-isopropylmalate/(R)-2-methylmalate dehydratase large subunit: Nit79A3_2477; 3-isopropylmalate/(R)-2-methylmalate dehydratase small subunit: Nit79A3_2476.
(2R,3S)-3-Isopropylmalate => 4-Methyl-2-oxopentanoate. (2R,3S)-3-Isopropylmalate + NAD+ <=> 4-Methyl-2-oxopentanoate + CO2 + NADH + H+ (R10052, EC 1.1.1.85). Catalysed by 3-isopropylmalate dehydrogenase: Nit79A3_2475.
L-Aspartate <=> Oxaloacetate. L-Aspartate + 2-Oxoglutarate <=> Oxaloacetate + L-Glutamate (R00355, EC 2.6.1.1). Catalysed by aspartate aminotransferase: Nit79A3_1994.
L-Glutamate => L-Glutamine. ATP + L-Glutamate + Ammonia <=> ADP + Orthophosphate + L-Glutamine (R00253, EC 6.3.1.2). Catalysed by glutamine synthetase: Nit79A3_2365.
Glycine <=> L-Serine. 5,10-Methylenetetrahydrofolate + Glycine + H2O <=> Tetrahydrofolate + L-Serine (R00945, EC 2.1.2.1). Catalysed by glycine hydroxymethyltransferase: Nit79A3_0161.
L-Serine => Pyruvate. L-Serine <=> Pyruvate + Ammonia (R00220, EC 4.3.1.17, 4.3.1.19). Catalysed by L-serine dehydratase: Nit79A3_0662; threonine dehydratase: Nit79A3_3243.
2-Oxoglutarate <=> L-Glutamate. L-Alanine + 2-Oxoglutarate <=> Pyruvate + L-Glutamate (R00258, EC 2.6.1.2). Catalysed by alanine-synthesizing transaminase: Nit79A3_0839.
(S)-1-Pyrroline-5-carboxylate => L-Proline. L-Proline + NAD+ <=> (S)-1-Pyrroline-5-carboxylate + NADH + H+ (R01248, EC 1.5.1.2). Catalysed by pyrroline-5-carboxylate reductase: Nit79A3_2623.
O-Phospho-L-serine => L-Cysteine. O-Phospho-L-serine + Hydrogen sulfide <=> L-Cysteine + Orthophosphate (R07274, EC 2.5.1.47). Catalysed by cysteine synthase: Nit79A3_3397.
O-Acetyl-L-serine => S-Sulfo-L-cysteine. O-Acetyl-L-serine + Thiosulfate <=> S-Sulfo-L-cysteine + Acetate (R03132, EC 2.5.1.144). Catalysed by S-sulfo-L-cysteine synthase (O-acetyl-L-serine-dependent): Nit79A3_0218.
L-Histidinol => L-Histidine. L-Histidinol + 2 NAD+ + H2O <=> L-Histidine + 2 NADH + 2 H+ (R01158, EC 1.1.1.23). Catalysed by histidinol dehydrogenase: Nit79A3_1990.
L-Leucine <=> 4-Methyl-2-oxopentanoate. L-Leucine + 2-Oxoglutarate <=> 4-Methyl-2-oxopentanoate + L-Glutamate (R01090, EC 2.6.1.42). Catalysed by branched-chain amino acid aminotransferase: Nit79A3_1886.

This pathway is Biosynthesis of amino acids - Nitrosomonas sp. Is79A3.
KEGG pathway nii01230
Class: Pathway map

This map presents a modular architecture of the biosynthesis pathways of twenty amino acids, which may be viewed as consisting of the core part and its extensions. The core part is the KEGG module for conversion of three-carbon compounds from glyceraldehyde-3P to pyruvate, together with the pathways around serine and glycine. This KEGG module is the most conserved one in the KEGG MODULE database and is found in almost all the completely sequenced genomes. The extensions are the pathways containing the reaction modules RM001, RM033, RM032, and RM002 for biosynthesis of branched-chain amino acids (left) and basic amino acids (bottom), and the pathways for biosynthesis of histidine and aromatic amino acids (top right). It is interesting to note that the so-called essential amino acids that cannot be synthesized in human and other organisms generally appear in these extensions. Furthermore, the bottom extension of basic amino acids appears to be most divergent containing multiple pathways for lysine biosynthesis and multiple gene sets for arginine biosynthesis.

Modules complete in this genome:
Lysine biosynthesis, DAP dehydrogenase pathway, aspartate => lysine (M00526)
Valine/isoleucine biosynthesis, pyruvate => valine / 2-oxobutanoate => isoleucine (M00019)
Serine biosynthesis, glycerate-3P => serine (M00020)
Cysteine biosynthesis, serine => cysteine (M00021)
Shikimate pathway, phosphoenolpyruvate + erythrose-4P => chorismate (M00022)
Tryptophan biosynthesis, chorismate => tryptophan (M00023)
Histidine biosynthesis, PRPP => histidine (M00026)
Ornithine biosynthesis, glutamate => ornithine (M00028)
Citrate cycle, first carbon oxidation, oxaloacetate => 2-oxoglutarate (M00010)
Glycolysis, core module involving three-carbon compounds (M00002)
PRPP biosynthesis, ribose-5P => PRPP (M00005)
Pentose phosphate pathway, non-oxidative phase, fructose-6P => ribose-5P (M00007)
Proline biosynthesis, glutamate => proline (M00015)
Lysine biosynthesis, succinyl-DAP pathway, aspartate => lysine (M00016)
Threonine biosynthesis, aspartate => homoserine => threonine (M00018)
Isoleucine biosynthesis, threonine => 2-oxobutanoate => isoleucine (M00570)
Leucine biosynthesis, 2-oxoisovalerate => 2-oxoisocaproate (M00432)
Arginine biosynthesis, ornithine => arginine (M00844)
